One subsystem of Path2Models BMID000000140667, a genome-scale metabolic model of Desulfotomaculum acetoxidans (strain ATCC 49208 / DSM 771 / VKM B-1644): 22 reactions and 20 genes.
The model assigns no subsystems; reactions are grouped by the KEGG pathway of their KEGG reaction, so a group may be only a fragment of its pathway. Arrows are two-way because the pipeline did not curate directions.

1. chorismate:L-glutamine aminotransferase, EC 2.6.1.85
   chorismate(2-) + L-glutamine zwitterion ⇌ 4-amino-4-deoxychorismate(1-) + L-glutamate  (intracellular)
   Genes: Dtox_4188 or MetaCyc_GHUF_1059_MONOMER or MetaCyc_GHUF_2945_MONOMER or MetaCyc_GHUF_4448_MONOMER
   KEGG R01716

2. 4-amino-4-deoxychorismate pyruvate-lyase, EC 4.1.3.38
   H(+) + pyruvate + 4-aminobenzoate ⇌ 4-amino-4-deoxychorismate(1-)  (intracellular)
   Genes: MetaCyc_GHUF_2326_MONOMER
   KEGG R05553

3. Tetrahydrofolyl-[Glu](n):L-glutamate gamma-ligase (ADP-forming), EC 6.3.2.17
   Tetrahydrofolyl-[Glu](n) + ATP + L-glutamate ⇌ Tetrahydrofolyl-[Glu](n) + ADP + phosphate  (intracellular)
   Genes: Dtox_3345
   KEGG R04241

4. Tetrahydrofolate:L-glutamate gamma-ligase (ADP-forming), EC 6.3.2.17
   ATP + (6S)-5,6,7,8-tetrahydrofolate + L-glutamate ⇌ a tetrahydrofolate-glutamate + ADP + phosphate  (intracellular)
   Genes: Dtox_3345
   KEGG R00942

5. 7,8-dihydropteroate:L-glutamate ligase (ADP-forming), EC 6.3.2.12, 6.3.2.17
   H(+) + dihydrofolate(2-) + ADP + phosphate ⇌ ATP + L-glutamate + 7,8-dihydropteroate  (intracellular)
   Genes: Dtox_3345 or MetaCyc_GHUF_3420_MONOMER
   KEGG R02237

6. 2-amino-4-hydroxy-6-hydroxymethyl-7,8-dihydropteridine-diphosphate:4-aminobenzoate 2-amino-4-hydroxydihydropteridine-6-methenyltransferase, EC 2.5.1.15
   2-Amino-4-hydroxy-6-hydroxymethyl-7,8-dihydropteridine diphosphate + 4-aminobenzoate ⇌ diphosphate(3-) + 7,8-dihydropteroate  (intracellular)
   Genes: Dtox_0235 or MetaCyc_GHUF_240_MONOMER
   KEGG R03067

7. 2-amino-4-hydroxy-6-hydroxymethyl-7,8-dihydropteridine:4-aminobenzoate 2-amino-4-hydroxydihydropteridine-6-methenyltransferase, EC 2.5.1.15
   H2O + 7,8-dihydropteroate ⇌ 4-aminobenzoate + 2-amino-6-(hydroxymethyl)-7,8-dihydropteridin-4-ol  (intracellular)
   Genes: Dtox_0235
   KEGG R03066

8. ATP:2-amino-4-hydroxy-6-hydroxymethyl-7,8-dihydropteridine 6'-pyrophosphotransferase, EC 2.7.6.3
   H(+) + 2-Amino-4-hydroxy-6-hydroxymethyl-7,8-dihydropteridine diphosphate + AMP ⇌ ATP + 2-amino-6-(hydroxymethyl)-7,8-dihydropteridin-4-ol  (intracellular)
   Genes: Dtox_0237 or MetaCyc_GHUF_242_MONOMER
   KEGG R03503

9. 2-amino-4-hydroxy-6-(D-erythro-1,2,3-trihydroxypropyl)-7,8-dihydropteridine glycolaldehyde-lyase, EC 4.1.2.25
   7,8-dihydroneopterin ⇌ glycolaldehyde + 2-amino-6-(hydroxymethyl)-7,8-dihydropteridin-4-ol  (intracellular)
   Genes: Dtox_0236 or MetaCyc_GHUF_241_MONOMER
   KEGG R03504

10. GTP 8,9-lyase (cyclic pyranopterin monophosphate-forming), EC 4.1.99.18
   H2O + GTP ⇌ diphosphate(3-) + cyclic pyranopterin monophosphate hydrate  (intracellular)
   Genes: Dtox_2957 or Dtox_2958
   KEGG R09394

11. R04638, EC 3.6.1.-, 3.6.1.n4
   H2O + 7,8-dihydroneopterin 3'-triphosphate(4-) ⇌ H(+) + diphosphate(3-) + 7,8-dihydroneopterin 3'-phosphate(2-)  (intracellular)
   KEGG R04638

12. R04621, EC 3.6.1.-
   phosphate + 7,8-dihydroneopterin ⇌ 7,8-dihydroneopterin 3'-phosphate(2-) + H2O  (intracellular)
   KEGG R04621

13. GTP 8,9-hydrolase, EC 3.5.4.16
   H(+) + H2O + GTP ⇌ Formamidopyrimidine nucleoside triphosphate  (intracellular)
   Genes: Dtox_1363
   KEGG R00428

14. formamidopyrimidine nucleoside triphosphate amidohydrolase, EC 3.5.4.16
   H2O + Formamidopyrimidine nucleoside triphosphate ⇌ 2 H(+) + formate + triaminopyrimidine triphosphate  (intracellular)
   Genes: Dtox_1363
   KEGG R05046

15. 2,5-Diaminopyrimidine nucleoside triphosphate mutase, EC 3.5.4.16
   H(+) + triaminopyrimidine triphosphate ⇌ 2,5-Diamino-6-(5'-triphosphoryl-3',4'-trihydroxy-2'-oxopentyl)- amino-4-oxopyrimidine  (intracellular)
   Genes: Dtox_1363
   KEGG R05048

16. 2-Amino-4-hydroxy-6-(erythro-1,2,3-trihydroxypropyl) dihydropteridine triphosphate hydrolase, EC 3.5.4.16
   H(+) + H2O + 7,8-dihydroneopterin 3'-triphosphate(4-) ⇌ 2,5-Diamino-6-(5'-triphosphoryl-3',4'-trihydroxy-2'-oxopentyl)- amino-4-oxopyrimidine  (intracellular)
   Genes: Dtox_1363
   KEGG R04639

17. 7-carboxy-7-carbaguanine:ammonia ligase (ADP-forming), EC 6.3.4.20
   H(+) + H2O + 7-cyano-7-deazaguanine + ADP + phosphate ⇌ NH4(+) + ATP + 7-carboxy-7-deazaguanine  (intracellular)
   Genes: Dtox_3633
   KEGG R09978

18. 6-carboxy-5,6,7,8-tetrahydropterin ammonia-lyase, EC 4.3.99.3
   H(+) + 6-carboxy-5,6,7,8-tetrahydropterin ⇌ NH4(+) + 7-carboxy-7-deazaguanine  (intracellular)
   Genes: Dtox_3632
   KEGG R10002

19. 5,6,7,8-tetrahydrofolate:NADP+ oxidoreductase, EC 1.5.1.3
   H(+) + dihydrofolate(2-) + NADPH ⇌ NADP(+) + (6S)-5,6,7,8-tetrahydrofolate  (intracellular)
   Genes: MetaCyc_GHUF_193_MONOMER
   KEGG R00939

20. 7-aminomethyl-7-carbaguanine:NADP+ oxidoreductase, EC 1.7.1.13
   3 H(+) + 7-cyano-7-deazaguanine + 2 NADPH ⇌ 7-ammoniomethyl-7-deazaguanine + 2 NADP(+)  (intracellular)
   KEGG R07605

21. 2-amino-4-hydroxy-6-(erythro-1,2,3-trihydroxypropyl) dihydropteridine triphosphate lyase, EC 4.2.3.12
   H(+) + triphosphate(4-) + 6-pyruvoyl-5,6,7,8-tetrahydropterin ⇌ H(+) + 7,8-dihydroneopterin 3'-triphosphate(4-)  (intracellular)
   Genes: Dtox_3631
   KEGG R04286

22. 7,8-dihydroneopterin 3'-triphosphate acetaldehyde-lyase (6-carboxy-5,6,7,8-tetrahydropterin and triphosphate-forming), EC 4.1.2.50
   H(+) + H2O + 7,8-dihydroneopterin 3'-triphosphate(4-) ⇌ 2 H(+) + 6-carboxy-5,6,7,8-tetrahydropterin + triphosphate(4-) + acetaldehyde  (intracellular)
   Genes: Dtox_3631
   KEGG R09959

Subsystem: Folate biosynthesis